Butanoate metabolism in an organism or community that the file does not name
Subsystem of SRR9206184.asm1 (Gibbons-Lab/2021_microbiome_course_data), a genome-scale metabolic model of an organism or community that the file does not name. It holds 17 reactions and 15 genes.
The model file names no subsystems; reactions are grouped by the subsystem or pathway that their identifiers have in BiGG, VMH, KEGG or MetaCyc, so a group may be only a fragment of its pathway.

1. AAAN
   Acetaldehyde + Acetyl-CoA + H+ + NADH ⇌ S-acetoin + CoA + NAD+  (cytosol)
   Genes: k141_136_72 and k141_36_30

2. Alcohol dehydrogenase (butanol) NADP depnedent (ALCD4y), EC 1.1.1.-, 1.1.1.1, 1.1.1.188, 1.1.1.2, 1.1.1.21
   Butanol + NADP+ → Butanal + H+ + NADPH  (cytosol)
   Genes: k141_115_22

3. Butanol synthase (BTS), EC 1.1.1.-
   Butanal + H+ + NADH ⇌ 1-Butanol + NAD+  (cytosol)
   Genes: k141_115_22 or k141_39_29 or k141_49_77

4. Butanol synthase (NADPH) (BTS_nadph), EC 1.1.1.-, 1.1.1.1, 1.1.1.188, 1.1.1.2, 1.1.1.21
   Butanal + H+ + NADPH → 1-Butanol + NADP+  (cytosol)
   Genes: k141_115_22

5. 3-HYDROXYBUTYRATE-DEHYDROGENASE-RXN (BDH), EC 1.1.1.30
   (R)-3-Hydroxybutanoate + NAD+ ⇌ Acetoacetate + H+ + NADH  (cytosol)
   Genes: k141_104_19

6. R R  butanediol dehydrogenase (BTDD_RR), EC 1.1.1.4
   R R 2 3 Butanediol + NAD+ ⇌ R Acetoin + H+ + NADH  (cytosol)
   Genes: k141_106_117 or k141_96_4

7. Acetoin dehydrogenase (ACTD), EC 1.1.1.303
   R Acetoin + NAD+ → Diacetyl + H+ + NADH  (cytosol)
   Genes: k141_104_19

8. ACTD_1
   Diacetyl + NADH + H+ → R Acetoin + NAD+  (cytosol)
   Genes: k141_115_26

9. Acetoin dehydrogenase (ACTDa)
   R Acetoin + NADP+ → Diacetyl + H+ + NADPH  (cytosol)
   Genes: k141_104_19

10. SAOR
   Diacetyl + NADH + H+ → S-acetoin + NAD+  (cytosol)
   Genes: k141_115_26

11. Butyrate kinase (BUTKr), EC 2.7.2.7
   ATP + Butyrate (n-C4:0) ⇌ ADP + Butanoyl phosphate  (cytosol)
   Genes: k141_34_39

12. Phosphate butyryltransferase (PBUTT), EC 2.3.1.19
   Butanoyl-CoA + Phosphate ⇌ Butanoyl phosphate + CoA  (cytosol)
   Genes: k141_106_188 or k141_34_38

13. HCO3 equilibration reaction (HCO3E), EC 4.2.1.1
   CO2 + H2O ⇌ H+ + Bicarbonate  (cytosol)
   Genes: k141_126_22 or k141_136_67 (can also be spontaneous)

14. T2ECR
   Crotonoyl-CoA + H+ + NADPH → Butanoyl-CoA + NADP+  (cytosol)
   Genes: k141_37_56

15. BNOCA
   Butanoyl-CoA + H+ + NADPH → Butanal + CoA + NADP+  (cytosol)
   Genes: k141_115_22

16. Butyryl-coA reductase (NADH) (BTCOARx), EC 1.2.1.10, 1.2.1.57, 1.2.1.87
   Butanoyl-CoA + H+ + NADH → Butanal + CoA + NAD+  (cytosol)
   Genes: k141_115_22

17. VACOAI_2
   4 H+ + Vinylacetyl-CoA ⇌ Crotonyl-CoA  (cytosol)

Genes: k141_136_72, k141_36_30, k141_104_19, k141_115_26, k141_115_22, k141_106_117, k141_96_4, k141_39_29, k141_49_77, k141_34_39, k141_126_22, k141_136_67, k141_106_188, k141_34_38, k141_37_56